One subsystem of Path2Models BMID000000141604, a genome-scale metabolic model of Salinispora tropica (strain ATCC BAA-916 / DSM 44818 / CNB-440): 29 reactions and 42 genes.
The model assigns no subsystems; reactions are grouped by the KEGG pathway of their KEGG reaction, so a group may be only a fragment of its pathway. Arrows are two-way because the pipeline did not curate directions.

1. L-serine hydro-lyase [adding 1-C-(indol-3-yl)glycerol 3-phosphate; L-tryptophan and glyceraldehyde-3-phosphate-forming], EC 4.2.1.20
   H2O + D-glyceraldehyde 3-phosphate + L-tryptophan zwitterion <=> L-serine + (1S,2R)-1-C-(indol-3-yl)glycerol 3-phosphate(2-)  (intracellular)
   Genes: STROP_RS03430 [Strop_0678] or trpA [Strop_3170] or trpB [Strop_3171] or MetaCyc_GI49_690_MONOMER or MetaCyc_GI49_3206_MONOMER or MetaCyc_GI49_3207_MONOMER

2. (1S,2R)-1-C-(indol-3-yl)glycerol 3-phosphate D-glyceraldehyde-3-phosphate-lyase, EC 4.1.2.8, 4.2.1.20
   indole + D-glyceraldehyde 3-phosphate <=> (1S,2R)-1-C-(indol-3-yl)glycerol 3-phosphate(2-)  (intracellular)
   Genes: trpA [Strop_3170] or MetaCyc_GI49_690_MONOMER or MetaCyc_GI49_3206_MONOMER or MetaCyc_GI49_3207_MONOMER

3. 1-(2-Carboxyphenylamino)-1-deoxy-D-ribulose-5-phosphate carboxy-lyase(cyclizing), EC 4.1.1.48
   H(+) + 1-(2-carboxylatophenylamino)-1-deoxy-D-ribulose 5-phosphate(3-) <=> CO(2) + H2O + (1S,2R)-1-C-(indol-3-yl)glycerol 3-phosphate(2-)  (intracellular)
   Genes: trpC [Strop_3172] or MetaCyc_GI49_3208_MONOMER

4. prephenate hydro-lyase (decarboxylating; phenylpyruvate-forming), EC 1.3.1.12, 4.2.1.51, 4.2.1.91
   H(+) + prephenate <=> CO(2) + H2O + keto-phenylpyruvate  (intracellular)
   Genes: pheA [Strop_4522] or MetaCyc_GI49_4583_MONOMER

5. L-arogenate hydro-lyase (decarboxylating; L-phenylalanine-forming), EC 4.2.1.51, 4.2.1.91
   H(+) + L-arogenate(1-) <=> CO(2) + H2O + L-phenylalanine  (intracellular)
   Genes: pheA [Strop_4522]

6. Prephenate:NAD+ oxidoreductase(decarboxylating), EC 1.3.1.12, 1.3.1.43, 1.3.1.52
   prephenate + NAD(+) <=> NADH(2-) + CO(2) + 3-(4-hydroxyphenyl)pyruvate  (intracellular)
   Genes: STROP_RS18890 [Strop_3757] or MetaCyc_GI49_3806_MONOMER

7. L-tyrosine:2-oxoglutarate aminotransferase, EC 2.6.1.1, 2.6.1.5, 2.6.1.57, 2.6.1.9
   2-oxoglutarate + L-tyrosine zwitterion <=> 3-(4-hydroxyphenyl)pyruvate + L-glutamate  (intracellular)
   Genes: STROP_RS16000 [Strop_3195] or hisC [Strop_4252]

8. Prephenate:NADP+ oxidoreductase(decarboxylating), EC 1.3.1.13, 1.3.1.43
   CO(2) + 3-(4-hydroxyphenyl)pyruvate + NADPH <=> NADP(+) + prephenate  (intracellular)
   Genes: STROP_RS18890 [Strop_3757] or MetaCyc_GI49_3806_MONOMER

9. Shikimate:NADP+ 3-oxidoreductase, EC 1.1.1.25, 1.1.1.282
   H(+) + NADPH + 3-Dehydroshikimate <=> NADP(+) + shikimate  (intracellular)
   Genes: STROP_RS09230 [Strop_1831] or MetaCyc_GI49_1861_MONOMER

10. ATP:shikimate 3-phosphotransferase, EC 2.7.1.71
   H(+) + 3-phosphoshikimate + ADP <=> ATP + shikimate  (intracellular)
   Genes: STROP_RS09300 [Strop_1846] or MetaCyc_GI49_1876_MONOMER

11. Shikimate:pyrroloquinoline-quinone 3-oxidoreductase, EC 1.1.5.8, 1.1.99.25
   3-Dehydroshikimate + pyrroloquinoline quinol(3-) <=> pyrroloquinoline quinone + shikimate  (intracellular)
   Genes: STROP_RS09230 [Strop_1831]

12. shikimate:NAD+ 3-oxidoreductase, EC 1.1.1.-, 1.1.1.25, 1.1.1.282
   H(+) + NADH(2-) + 3-Dehydroshikimate <=> shikimate + NAD(+)  (intracellular)
   Genes: STROP_RS09230 [Strop_1831]

13. L-phenylalanine:NAD+ oxidoreductase (deaminating), EC 1.4.1.20, 1.4.1.9
   H2O + NAD(+) + L-phenylalanine <=> H(+) + NADH(2-) + NH4(+) + keto-phenylpyruvate  (intracellular)
   Genes: STROP_RS16000 [Strop_3195] or hisC [Strop_4252]

14. chorismate pyruvate-lyase (amino-accepting; anthranilate-forming), EC 4.1.3.27
   H(+) + anthranilate + H2O + pyruvate <=> NH4(+) + chorismate(2-)  (intracellular)
   Genes: STROP_RS15905 [Strop_3175]

15. 5-O-(1-Carboxyvinyl)-3-phosphoshikimate phosphate-lyase (chorismate-forming), EC 4.2.3.5
   chorismate(2-) + phosphate <=> 5-O-(1-carboxylatovinyl)-3-phosphonatoshikimate  (intracellular)
   Genes: aroC [Strop_1845] or MetaCyc_GI49_1875_MONOMER

16. Phosphoenolpyruvate:3-phosphoshikimate 5-O-(1-carboxyvinyl)-transferase, EC 2.5.1.19
   3-phosphoshikimate + phosphoenolpyruvate <=> 5-O-(1-carboxylatovinyl)-3-phosphonatoshikimate + phosphate  (intracellular)
   Genes: aroA [Strop_2986] or aroA [Strop_3718] or MetaCyc_GI49_3021_MONOMER or MetaCyc_GI49_3765_MONOMER

17. Chorismate pyruvate-lyase (amino-accepting), EC 4.1.3.27
   H(+) + anthranilate + pyruvate + L-glutamate <=> chorismate(2-) + L-glutamine zwitterion  (intracellular)
   Genes: STROP_RS15905 [Strop_3175] or MetaCyc_GI49_3211_MONOMER

18. Chorismate pyruvatemutase, EC 5.4.99.5
   chorismate(2-) <=> prephenate  (intracellular)
   Genes: STROP_RS19205 [Strop_3818] or MetaCyc_GI49_3867_MONOMER

19. L-Phenylalanine:oxygen oxidoreductase (deaminating), EC 1.4.3.2
   H2O + dioxygen + L-phenylalanine <=> NH4(+) + keto-phenylpyruvate + hydrogen peroxide  (intracellular)
   Genes: STROP_RS16000 [Strop_3195] or hisC [Strop_4252]

20. L-Tyrosine:oxygen oxidoreductase (deaminating), EC 1.4.3.2
   H(+) + H2O + dioxygen + L-tyrosine zwitterion <=> H(+) + NH4(+) + 3-(4-hydroxyphenyl)pyruvate + hydrogen peroxide  (intracellular)
   Genes: STROP_RS16000 [Strop_3195] or hisC [Strop_4252]

21. L-tyrosine:pyruvate aminotransferase, EC 2.6.1.58
   pyruvate + L-tyrosine zwitterion <=> 3-(4-hydroxyphenyl)pyruvate + L-alanine zwitterion  (intracellular)
   Genes: STROP_RS16000 [Strop_3195] or hisC [Strop_4252]

22. L-phenylalanine:pyruvate aminotransferase, EC 2.6.1.58
   pyruvate + L-phenylalanine <=> keto-phenylpyruvate + L-alanine zwitterion  (intracellular)
   Genes: STROP_RS16000 [Strop_3195] or hisC [Strop_4252]

23. L-Phenylalanine:2-oxoglutarate aminotransferase, EC 2.6.1.1, 2.6.1.24, 2.6.1.42, 2.6.1.5, 2.6.1.57, 2.6.1.58, 2.6.1.60, 2.6.1.7, 2.6.1.9
   2-oxoglutarate + L-phenylalanine <=> keto-phenylpyruvate + L-glutamate  (intracellular)
   Genes: STROP_RS16000 [Strop_3195] or hisC [Strop_4252]

24. L-serine hydro-lyase (adding indole; L-tryptophan-forming), EC 4.2.1.122, 4.2.1.20
   H2O + L-tryptophan zwitterion <=> indole + L-serine  (intracellular)
   Genes: STROP_RS03430 [Strop_0678] or trpB [Strop_3171] or trpA [Strop_3170] or MetaCyc_GI49_690_MONOMER or MetaCyc_GI49_3206_MONOMER or MetaCyc_GI49_3207_MONOMER

25. Phosphoenolpyruvate:D-erythrose-4-phosphate C-(1-carboxyvinyl)transferase (phosphate hydrolysing, 2-carboxy-2-oxoethyl-forming), EC 2.5.1.54, 4.1.2.15
   H2O + D-erythrose 4-phosphate(2-) + phosphoenolpyruvate <=> 7-phospho-2-dehydro-3-deoxy-D-arabino-heptonate + phosphate  (intracellular)
   Genes: STROP_RS05240 [Strop_1036] or STROP_RS16310 [Strop_3256] or STROP_RS17955 [Strop_3571] or MetaCyc_GI49_1053_MONOMER or MetaCyc_GI49_3292_MONOMER or MetaCyc_GI49_3617_MONOMER

26. 2-Dehydro-3-deoxy-D-arabino-heptonate 7-phosphate phosphate-lyase (cyclyzing), EC 4.2.3.4, 4.6.1.3
   (-)-3-dehydroquinate + phosphate <=> 7-phospho-2-dehydro-3-deoxy-D-arabino-heptonate  (intracellular)
   Genes: aroB [Strop_1847] or STROP_RS11795 [Strop_2345] or MetaCyc_GI49_1877_MONOMER or MetaCyc_GI49_2379_MONOMER

27. N-(5-Phospho-D-ribosyl)anthranilate:pyrophosphate phosphoribosyl-transferase, EC 2.4.2.18
   anthranilate + 5-phosphoribosyl diphosphate <=> diphosphate(3-) + N-(5-phosphonato-beta-D-ribosyl)anthranilate  (intracellular)
   Genes: trpD [Strop_3298] or MetaCyc_GI49_3334_MONOMER

28. N-(5-Phospho-beta-D-ribosyl)anthranilate ketol-isomerase, EC 5.3.1.24
   N-(5-phosphonato-beta-D-ribosyl)anthranilate <=> 1-(2-carboxylatophenylamino)-1-deoxy-D-ribulose 5-phosphate(3-)  (intracellular)
   Genes: priA [Strop_3190] or MetaCyc_GI49_3208_MONOMER

29. 3-Dehydroquinate hydro-lyase, EC 4.2.1.10
   H2O + 3-Dehydroshikimate <=> (-)-3-dehydroquinate  (intracellular)
   Genes: aroQ [Strop_1848] or MetaCyc_GI49_1878_MONOMER

Genes: STROP_RS03430, trpA, trpB, MetaCyc_GI49_690_MONOMER, MetaCyc_GI49_3206_MONOMER, MetaCyc_GI49_3207_MONOMER, STROP_RS16000, hisC, STROP_RS05240, STROP_RS16310, STROP_RS17955, MetaCyc_GI49_1053_MONOMER, MetaCyc_GI49_3292_MONOMER, MetaCyc_GI49_3617_MONOMER, aroC, MetaCyc_GI49_1875_MONOMER, trpC, MetaCyc_GI49_3208_MONOMER, priA, trpD, MetaCyc_GI49_3334_MONOMER, STROP_RS15905, MetaCyc_GI49_3211_MONOMER, STROP_RS19205, MetaCyc_GI49_3867_MONOMER, pheA, MetaCyc_GI49_4583_MONOMER, STROP_RS18890, MetaCyc_GI49_3806_MONOMER, aroA, MetaCyc_GI49_3021_MONOMER, MetaCyc_GI49_3765_MONOMER, STROP_RS09300, MetaCyc_GI49_1876_MONOMER, STROP_RS09230, MetaCyc_GI49_1861_MONOMER, aroQ, MetaCyc_GI49_1878_MONOMER, aroB, STROP_RS11795, MetaCyc_GI49_1877_MONOMER, MetaCyc_GI49_2379_MONOMER

Subsystem: Phenylalanine, tyrosine and tryptophan biosynthesis